Primary bile acid biosynthesis in Pseudonocardia dioxanivorans (strain ATCC 55486 / DSM 44775 / JCM 13855 / CB1190)
Subsystem of Path2Models BMID000000141420, a genome-scale metabolic model of Pseudonocardia dioxanivorans (strain ATCC 55486 / DSM 44775 / JCM 13855 / CB1190). It holds 4 reactions and 11 genes.
The model assigns no subsystems; reactions are grouped by the KEGG pathway of their KEGG reaction, so a group may be only a fragment of its pathway. Arrows are two-way because the pipeline did not curate directions.

1. 3alpha,7alpha-dihydroxy-5beta-cholestanoyl-CoA 25-epimerase, EC 5.1.99.4
   (25R)-3alpha,7alpha-dihydroxy-5beta-cholestan-26-oyl-CoA(4-) <=> (25S)-3α,7α-dihydroxy-5β-cholestanoyl-CoA  (intracellular)
   Genes: Psed_0515 or Psed_3742 or Psed_5460 or Psed_5505 or MetaCyc_GHMF_527_MONOMER or MetaCyc_GHMF_3243_MONOMER or MetaCyc_GHMF_3777_MONOMER or MetaCyc_GHMF_5510_MONOMER or MetaCyc_GHMF_5558_MONOMER

2. 3alpha,7alpha,12alpha-trihydroxy-5beta-cholestan-26-oyl-CoA 25-epimerase, EC 5.1.99.4
   (25R)-3alpha,7alpha,12alpha-trihydroxy-5beta-cholestan-26-oyl-CoA(4-) <=> (25S)-3α,7α,12α-trihydroxy-5β-cholestanoyl-CoA  (intracellular)
   Genes: Psed_0515 or Psed_3742 or Psed_5460 or Psed_5505 or MetaCyc_GHMF_527_MONOMER or MetaCyc_GHMF_3243_MONOMER or MetaCyc_GHMF_3777_MONOMER or MetaCyc_GHMF_5510_MONOMER or MetaCyc_GHMF_5558_MONOMER

3. 3alpha,7alpha,24-trihydroxy-5beta-cholestanoyl-CoA hydro-lyase [3alpha,7alpha-dihydroxy-5beta-cholest-24-enoyl-CoA-forming], EC 4.2.1.107
   H2O + (24E)-3α,7α-dihydroxy-5β-cholest-24-enoyl-CoA <=> (24R,25R)-3α,7α,24-trihydroxy-5β-cholestanoyl CoA  (intracellular)
   Genes: MetaCyc_GHMF_2961_MONOMER

4. choloyl-CoA hydrolase, EC 3.1.2.27
   H2O + choloyl-CoA <=> H(+) + CoA + cholate  (intracellular)
   Genes: MetaCyc_GHMF_2905_MONOMER

Genes: Psed_0515, Psed_3742, Psed_5460, Psed_5505, MetaCyc_GHMF_527_MONOMER, MetaCyc_GHMF_3243_MONOMER, MetaCyc_GHMF_3777_MONOMER, MetaCyc_GHMF_5510_MONOMER, MetaCyc_GHMF_5558_MONOMER, MetaCyc_GHMF_2961_MONOMER, MetaCyc_GHMF_2905_MONOMER